Cell Envelope Biosynthesis in an organism or community that the file does not name
Subsystem of GCF_964252575.1 (pascalaldo/bigg_models_data), a genome-scale metabolic model of an organism or community that the file does not name. It holds 17 reactions and 23 genes.
The model file names no subsystems; reactions are grouped by the subsystem or pathway that their identifiers have in BiGG, VMH, KEGG or MetaCyc, so a group may be only a fragment of its pathway.

reaction | equation | compartment | EC | gene rule | PMID
D-alanine-D-alanine ligase (reversible) | 2 D-Alanine + ATP ⇌ ADP + D-Alanyl-D-alanine + H+ + Phosphate | cytosol | 6.3.2.4 | CLOINNGCF_964252575_07525 or CLOINNGCF_964252575_20230 | -
UDP-N-acetylmuramoyl-L-alanyl-D-glutamyl-meso-2,6-diaminopimeloyl-D-alanyl-D-alanine synthetase | D-Alanyl-D-alanine + ATP + UDP-N-acetylmuramoyl-L-alanyl-D-gamma-glutamyl-meso-2,6-diaminopimelate → ADP + H+ + Phosphate + UDP-N-acetylmuramoyl-L-alanyl-D-glutamyl-meso-2,6-diaminopimeloyl-D-alanyl-D-alanine | cytosol | 6.3.2.10 | CLOINNGCF_964252575_07530 or CLOINNGCF_964252575_17975 | -
Phospho-N-acetylmuramoyl-pentapeptide-transferase (meso-2,6-diaminopimelate) | Undecaprenyl phosphate + UDP-N-acetylmuramoyl-L-alanyl-D-glutamyl-meso-2,6-diaminopimeloyl-D-alanyl-D-alanine → Undecaprenyl-diphospho-N-acetylmuramoyl-L-alanyl-D-glutamyl-meso-2,6-diaminopimeloyl-D-alanyl-D-alanine + UMP | cytosol | 2.7.8.13 | CLOINNGCF_964252575_19635 | -
UDP-N-acetylglucosamine-N-acetylmuramyl-(pentapeptide)pyrophosphoryl-undecaprenol N-acetylglucosamine transferase | UDP-N-acetyl-D-glucosamine + Undecaprenyl-diphospho-N-acetylmuramoyl-L-alanyl-D-glutamyl-meso-2,6-diaminopimeloyl-D-alanyl-D-alanine → H+ + Undecaprenyl-diphospho-N-acetylmuramoyl-(N-acetylglucosamine)-L-ala-D-glu-meso-2,6-diaminopimeloyl-D-ala-D-ala + UDP | cytosol | 2.4.1.227 | CLOINNGCF_964252575_19950 | -
Glucosamine-1-phosphate N-acetyltransferase | Acetyl-CoA + D-Glucosamine 1-phosphate → N-Acetyl-D-glucosamine 1-phosphate + CoA + H+ | cytosol | 2.3.1.157, 2.3.1.4 | CLOINNGCF_964252575_04580 or CLOINNGCF_964252575_14975 | -
UDP-N-acetylglucosamine diphosphorylase | N-Acetyl-D-glucosamine 1-phosphate + H+ + UTP → Diphosphate + UDP-N-acetyl-D-glucosamine | cytosol | 2.7.7.23 | CLOINNGCF_964252575_04580 or CLOINNGCF_964252575_14975 | -
UDP-N-acetylglucosamine 1-carboxyvinyltransferase | Phosphoenolpyruvate + UDP-N-acetyl-D-glucosamine → Phosphate + UDP-N-acetyl-3-O-(1-carboxyvinyl)-D-glucosamine | cytosol | 2.5.1.7 | CLOINNGCF_964252575_21665 | -
UDP-N-acetylenolpyruvoylglucosamine reductase | H+ + NADPH + UDP-N-acetyl-3-O-(1-carboxyvinyl)-D-glucosamine → NADP+ + UDP-N-acetylmuramate | cytosol | 1.3.1.98 | CLOINNGCF_964252575_12690 or CLOINNGCF_964252575_19945 | -
UDP-N-acetylmuramoyl-L-alanine synthetase | L-Alanine + ATP + UDP-N-acetylmuramate → ADP + H+ + Phosphate + UDP-N-acetylmuramoyl-L-alanine | cytosol | 6.3.2.8 | CLOINNGCF_964252575_01130 | -
UDP-N-acetylmuramoyl-L-alanyl-D-glutamate synthetase | ATP + D-Glutamate + UDP-N-acetylmuramoyl-L-alanine → ADP + H+ + Phosphate + UDP-N-acetylmuramoyl-L-alanyl-D-glutamate | cytosol | 6.3.2.9 | CLOINNGCF_964252575_19640 | -
UDP-N-acetylmuramoyl-L-alanyl-D-glutamyl-meso-2,6-diaminopimelate synthetase | Meso-2,6-Diaminoheptanedioate + ATP + UDP-N-acetylmuramoyl-L-alanyl-D-glutamate → ADP + H+ + Phosphate + UDP-N-acetylmuramoyl-L-alanyl-D-gamma-glutamyl-meso-2,6-diaminopimelate | cytosol | 6.3.2.13 | CLOINNGCF_964252575_13640 | -
UTP-glucose-1-phosphate uridylyltransferase (irreversible) | D-Glucose 1-phosphate + H+ + UTP → Diphosphate + UDPglucose | cytosol | 2.7.7.64, 2.7.7.9 | CLOINNGCF_964252575_14975 | -
Glutamine-fructose-6-phosphate transaminase | D-Fructose 6-phosphate + L-Glutamine → D-Glucosamine 6-phosphate + L-Glutamate | cytosol | 2.6.1.16 | CLOINNGCF_964252575_08235 or CLOINNGCF_964252575_11070 or CLOINNGCF_964252575_16275 or CLOINNGCF_964252575_21595 | -
Phosphoglucosamine mutase | D-Glucosamine 1-phosphate ⇌ D-Glucosamine 6-phosphate | cytosol | 5.4.2.10 | CLOINNGCF_964252575_05815 | -
Glutamate racemase | D-Glutamate ⇌ L-Glutamate | cytosol | 5.1.1.3 | CLOINNGCF_964252575_18445 | -
Myo-inositol 1-phosphatase | H2O + 1D-myo-Inositol 1-phosphate → Myo-Inositol + Phosphate | cytosol | 3.1.3.25 | CLOINNGCF_964252575_06530 or CLOINNGCF_964252575_18040 | -
Undecaprenyl-diphosphatase | H2O + Undecaprenyl diphosphate → H+ + Phosphate + Undecaprenyl phosphate | cytosol | - | CLOINNGCF_964252575_19645 | -

Genes: CLOINNGCF_964252575_07525, CLOINNGCF_964252575_20230, CLOINNGCF_964252575_04580, CLOINNGCF_964252575_14975, CLOINNGCF_964252575_08235, CLOINNGCF_964252575_11070, CLOINNGCF_964252575_16275, CLOINNGCF_964252575_21595, CLOINNGCF_964252575_18445, CLOINNGCF_964252575_06530, CLOINNGCF_964252575_18040, CLOINNGCF_964252575_19635, CLOINNGCF_964252575_05815, CLOINNGCF_964252575_13640, CLOINNGCF_964252575_21665, CLOINNGCF_964252575_19950, CLOINNGCF_964252575_19640, CLOINNGCF_964252575_01130, CLOINNGCF_964252575_12690, CLOINNGCF_964252575_19945, CLOINNGCF_964252575_19645, CLOINNGCF_964252575_07530, CLOINNGCF_964252575_17975